One subsystem of 483.52 (emmamglass/Bacterial_Pathogens_GENRE_Database), a genome-scale metabolic model of Neisseria cinerea: 7 reactions and 2 genes.
The model file names no subsystems; reactions are grouped by the subsystem or pathway that their identifiers have in BiGG, VMH, KEGG or MetaCyc, so a group may be only a fragment of its pathway.
Gene identifiers with a prefix, such as xba:C7S18_18470, appear to be sequence matches in KEGG and can belong to other species.

1. 5-fluoromuconolactone lactonohydrolase, EC 3.1.1.45
   5-Fluoromuconolactone + H2O <=> F- + 2 H+ + Maleylacetate  (cytosol)
   Genes: xba:C7S18_18470

2. 4-fluoromuconolactone lactonohydrolase, EC 3.1.1.45
   4-Fluoromuconolactone + H2O <=> 2 H+ + F- + Maleylacetate  (cytosol)
   Genes: xba:C7S18_18470

3. 4-fluorobenzoate,NADH:oxygen oxidoreductase (1,2-hydroxylating), EC 1.14.12.10
   4-Fluorobenzoate + NADH + O2 + H+ <=> 4-Fluorocyclohexadiene-cis,cis-1,2-diol-1-carboxylate + NAD  (cytosol)
   Genes: bcen:DM39_5093

4. 2-fluorobenzoate,NADH:oxygen oxidoreductase (1,2-hydroxylating), EC 1.14.12.10
   2-Fluorobenzoate + NADH + O2 + H+ <=> 2-Fluorocyclohexadiene-cis,cis-1,2-diol-1-carboxylate + NAD  (cytosol)
   Genes: bcen:DM39_5093

5. 3-fluorobenzoate,NADH:oxygen oxidoreductase (1,2-hydroxylating), EC 1.14.12.10
   3-Fluorobenzoate + NADH + O2 + H+ <=> 3-Fluorocyclohexadiene-cis,cis-1,2-diol-1-carboxylate + NAD  (cytosol)
   Genes: bcen:DM39_5093

6. 2-fluorobenzoate,NADH:oxygen oxidoreductase (1,2-hydroxylating), EC 1.14.12.10
   NADH + O2 + H+ + 2-Fluorobenzoate <=> 6-Fluorocyclohexadiene-cis,cis-1,2-diol-1-carboxylate + NAD  (cytosol)
   Genes: bcen:DM39_5093

7. 3-fluorobenzoate,NADH:oxygen oxidoreductase (1,2-hydroxylating), EC 1.14.12.10
   NADH + O2 + H+ + 3-Fluorobenzoate <=> 5-Fluorocyclohexadiene-cis,cis-1,2-diol-1-carboxylate + NAD  (cytosol)
   Genes: bcen:DM39_5093

Subsystem: Fluorobenzoate degradation